Sulfur relay system - Thermus thermophilus JL-18
KEGG pathway ttl04122
Organism: Thermus thermophilus JL-18 (Prokaryotes > Bacteria > Deinococcota > Thermus)
The steps and any description are KEGG's general ones. This genome's genes are matched to them by orthology.
Class: Genetic Information Processing > Folding, sorting and degradation

[Interactions and regulation (reference wiring, genes placed by orthology)]
* TtJL18_1625 [iscS] activates TtJL18_0423 [TST]/TtJL18_1031 [TST].
* TtJL18_1871 [moaD]/TtJL18_1758 [moaX] binds TtJL18_0705 [moeB].
* TtJL18_1871 [moaD]/TtJL18_1758 [moaX] activates TtJL18_1758 [moaX].
* TtJL18_1625 [iscS] activates TtJL18_0705 [moeB].
* TtJL18_1625 [iscS] activates TtJL18_1894 [thiI].

[Genes]
* TtJL18_1625: cysteine desulfurase family protein [K04487; EC 2.8.1.7]
* TtJL18_0423: rhodanese-related sulfurtransferase [K01011; EC 2.8.1.1, 2.8.1.2]
* TtJL18_1031: rhodanese-related sulfurtransferase [K01011; EC 2.8.1.1, 2.8.1.2]
* TtJL18_0133: tRNA (5-methylaminomethyl-2-thiouridylate)-methyltransferase [K00566; EC 2.8.1.13]
* TtJL18_1714: molybdenum cofactor biosynthesis protein A [K03639; EC 4.1.99.22]
* TtJL18_1871: MoaD family protein [K03636]
* TtJL18_1758: molybdopterin converting factor, large subunit [K21142; EC 2.8.1.12]
* TtJL18_0705: dinucleotide-utilizing enzyme possibly involved in molybdopterin or thiamin biosynthesis [K21029; EC 2.7.7.80]
* TtJL18_1885: molybdenum cofactor biosynthesis protein MoaC [K03637; EC 4.6.1.17]
* TtJL18_0040: molybdenum cofactor synthesis domain protein [K03831; EC 2.7.7.75]
* TtJL18_1894: thiazole biosynthesis/tRNA modification protein ThiI [K03151; EC 2.8.1.4]
* TtJL18_1396: thiamine biosynthesis protein ThiS [K03154]
* TtJL18_1606: sulfur transfer protein involved in thiamine biosynthesis [K03154]
